NAcetModel (HelgeMonsson/MasterThesis): Glyoxylate Metabolism
Organism: Escherichia coli str. K-12 substr. MG1655
5 reactions and 4 genes.
The model file names no subsystems; reactions are grouped by the subsystem or pathway that their identifiers have in BiGG, VMH, KEGG or MetaCyc, so a group may be only a fragment of its pathway.

1. Dehydroglycine Hydratase (DHGLYH)
   Dehydroglycine + H2O + H+ → Glyoxylate + Ammonium  (cytosol)
   Genes: none (spontaneous)

2. Glyoxalate carboligase (GLXCL), EC 4.1.1.47
   2 Glyoxylate + H+ → 2-Hydroxy-3-oxopropanoate + CO2  (cytosol)
   Genes: gcl

3. Glycolate dehydrogenase (NAD) (GLYCLTDx), EC 1.1.1.26, 1.1.1.29, 1.1.1.79
   Glyoxylate + H+ + NADH → Glycolate + NAD+  (cytosol)
   Genes: ghrB or ghrA

4. Glycolate dehydrogenase (NADP) (GLYCLTDy), EC 1.1.1.79
   Glyoxylate + H+ + NADPH → Glycolate + NADP+  (cytosol)
   Genes: ghrA or ghrB

5. Glycerate kinase (GLYCK), EC 2.7.1.31
   ATP + (R)-Glycerate → 3-Phospho-D-glycerate + ADP + H+  (cytosol)
   Genes: glxK